AUG15_reduced_model_CF_ZeLa_P8_Bio144 (LewisLabUCSD/iCHO3K): HYALURONAN METABOLISM
Organism: an organism or community that the file does not name
5 reactions and 9 genes.

1. beta-glucuronidase, lysosomal
   h2o + hyaluronan => d-glucuronate + hyaluronan degradation product 1  (lysosome)
   Genes: Gusb or Hyal3

2. beta-N-acetylhexosaminidase, lysosomal
   h2o + hyaluronan degradation product 1 => n-acetyl-d-glucosamine + hyaluronan biosynthesis, precursor 1  (lysosome)
   Genes: Hexa or (Hexa and LOC100756663 and LOC100756951 and LOC100766960)

3. beta-glucuronidase, lysosomal
   2 h2o + hyaluronan biosynthesis, precursor 1 => n-acetyl-d-glucosamine + d-glucuronate  (lysosome)
   Genes: Gusb

4. hyaluronan synthase
   udp-d-glucuronate [cytosol] + udp-n-acetyl-d-glucosamine [cytosol] => 2 H+ [cytosol] + 2 udp c9h11n2o12p2 [cytosol] + hyaluronan biosynthesis, precursor 1 [extracellular space]
   Genes: Has2 or Has3 or LOC113833756

5. hyaluronan synthase
   udp-d-glucuronate [cytosol] + udp-n-acetyl-d-glucosamine [cytosol] + hyaluronan biosynthesis, precursor 1 [extracellular space] => 2 H+ [cytosol] + 2 udp c9h11n2o12p2 [cytosol] + hyaluronan [extracellular space]
   Genes: Has2 or Has3 or LOC113833756